AGORA2 Lactobacillus acidipiscis KCTC 13900: Urea cycle
Organism: Lactobacillus acidipiscis KCTC 13900
5 reactions and 5 genes.
Reactions are grouped by the subsystem they have in other AGORA2 strains.

- N(2)-acetyl-L-ornithine + Water <-> Acetate + Ornithine in the cytoplasm. Acetylornithine deacetylase, reversible (EC 3.5.1.14, 3.5.1.16), encoded by GSS_RS06315 or GSS_RS06405.
- Carbamoyl phosphate + Ornithine <-> L-citrulline + proton + hydrogenphosphate in the cytoplasm. ornithine carbamoyltransferase (EC 2.1.3.3), encoded by GSS_RS10810.
- proton + Ornithine -> Carbon dioxide + Putrescine in the cytoplasm. Ornithine Decarboxylase (EC 4.1.1.17), encoded by GSS_RS02470.
- L-arginine + Water -> Ornithine + Urea in the cytoplasm. Arginase (EC 3.5.3.1), encoded by GSS_RS08405.
- L-Glutamate 5-semialdehyde -> 1-Pyrroline-5-carboxylate + Water + proton in the cytoplasm. L-Glutamate 5-Semialdehyde Dehydratase (Spontaneous), no gene assigned.

Genes: GSS_RS06315, GSS_RS06405, GSS_RS08405, GSS_RS10810, GSS_RS02470